Transport, Outer Membrane in Achromobacter xylosoxidans
Subsystem of Achromobacter xylosoxidans EHA_G1407 (cristalzucsd/Achromobacter_xylosoxidans), a genome-scale metabolic model of Achromobacter xylosoxidans. It holds 30 reactions and 14 genes.
The model file names no subsystems; reactions are grouped by the subsystem or pathway that their identifiers have in BiGG, VMH, KEGG or MetaCyc, so a group may be only a fragment of its pathway.

reaction | equation | compartment | EC | gene rule | PMID
Inosine transport via diffusion (extracellular to periplasm) | Inosine [extracellular] <=> Inosine [periplasm] | several | - | fig|222.368.peg.2626 | -
Coprogen transport via ton system (extracellular) | H+ [periplasm] + Coprogen [extracellular] => H+ [cytoplasm] + Coprogen [periplasm] | several | - | fig|222.368.peg.2252 and fig|222.368.peg.5654 | -
Ferric-dicitrate transport via ton system (extracellular) | H+ [periplasm] + Fe(III)dicitrate [extracellular] => H+ [cytoplasm] + Fe(III)dicitrate [periplasm] | several | - | fig|222.368.peg.2252 | -
Fe-enterobactin transport via ton system (extracellular) | Fe-enterobactin [extracellular] + H+ [periplasm] => H+ [cytoplasm] + Fe-enterobactin [periplasm] | several | - | fig|222.368.peg.998 and fig|222.368.peg.2252 and fig|222.368.peg.5654 | -
Fatty acid (dodecanoate) transport via facilitated irreversible diffusion (extracellular to periplasm) | Dodecanoate (n-C12:0) [extracellular] => Dodecanoate (n-C12:0) [periplasm] | several | - | fig|222.368.peg.1726 | -
Tetradecanoate transport via facilitated irreversible diffusion (extracellular to periplasm) | Tetradecanoate (n-C14:0) [extracellular] => Tetradecanoate (n-C14:0) [periplasm] | several | - | fig|222.368.peg.1726 | -
Hexadecanoate transport via facilitated irreversible diffusion (extracellular to periplasm) | Hexadecanoate (n-C16:0) [extracellular] => Hexadecanoate (n-C16:0) [periplasm] | several | - | fig|222.368.peg.1726 | -
Octadecanoate transport via facilitated irreversible diffusion (extracellular to periplasm) | Octadecanoate (n-C18:0) [extracellular] => Octadecanoate (n-C18:0) [periplasm] | several | - | fig|222.368.peg.1726 | -
Octadecenoate (n-C18:1) transport via facilitated irreversible diffusion (extracellular to periplasm) | Octadecenoate (n-C18:1) [extracellular] => Octadecenoate (n-C18:1) [periplasm] | several | - | fig|222.368.peg.1726 | -
Ferrichrome transport via ton system (extracellular) | H+ [periplasm] + Ferrichrome [extracellular] => H+ [cytoplasm] + Ferrichrome [periplasm] | several | - | fig|222.368.peg.5654 and fig|222.368.peg.2252 and fig|222.368.peg.3001 | -
Fe(III)hydroxamine transport via ton system (extracellular) | H+ [periplasm] + Fe(III)hydroxamate [extracellular] => H+ [cytoplasm] + Fe(III)hydroxamate [periplasm] | several | - | fig|222.368.peg.3001 and fig|222.368.peg.2252 and fig|222.368.peg.5654 | -
Copper transport out via proton antiport | H+ [extracellular] + Cu+ [cytoplasm] => H+ [cytoplasm] + Cu+ [extracellular] | several | - | fig|222.368.peg.114 and fig|222.368.peg.594 and fig|222.368.peg.2501 | -
Tetradecenoate transport via facilitated irreversible diffusion (extracellular to periplasm) | Tetradecenoate (n-C14:1) [extracellular] => Tetradecenoate (n-C14:1) [periplasm] | several | - | fig|222.368.peg.1726 | -
Hexadecenoate transport via facilitated irreversible diffusion (extracellular to periplasm) | Hexadecenoate (n-C16:1) [extracellular] => Hexadecenoate (n-C16:1) [periplasm] | several | - | fig|222.368.peg.1726 | -
Ferric 2,3-dihydroxybenzoylserine transport via ton system (extracellular) | H+ [periplasm] + Ferric 2,3-dihydroxybenzoylserine [extracellular] => H+ [cytoplasm] + Ferric 2,3-dihydroxybenzoylserine [periplasm] | several | - | (fig|222.368.peg.2530 and fig|222.368.peg.5654) or (fig|222.368.peg.5654 and fig|222.368.peg.691) | -
Ferroxamine transport via ton system (extracellular) | H+ [periplasm] + Generic ferrioxamine-Fe-III [extracellular] => H+ [cytoplasm] + Generic ferrioxamine-Fe-III [periplasm] | several | - | fig|222.368.peg.3001 and fig|222.368.peg.2252 | -
Chloramphenicol transport via TolC system | H+ [periplasm] + Chloramphenicol [periplasm] => H+ [cytoplasm] + Chloramphenicol [extracellular] | several | - | fig|222.368.peg.1829 and fig|222.368.peg.5476 and fig|222.368.peg.1828 | -
Fusidic acid transport via TolC system | Fusidic acid [periplasm] + H+ [periplasm] => H+ [cytoplasm] + Fusidic acid [extracellular] | several | - | fig|222.368.peg.1829 and fig|222.368.peg.5476 and fig|222.368.peg.1828 | -
Minocycline transport via TolC system | H+ [periplasm] + Minocycline [periplasm] => H+ [cytoplasm] + Minocycline [extracellular] | several | - | fig|222.368.peg.1829 and fig|222.368.peg.5476 and fig|222.368.peg.1828 | -
Doxorubicin transport via TolC system | H+ [periplasm] + Doxorubicin [periplasm] => H+ [cytoplasm] + Doxorubicin [extracellular] | several | - | fig|222.368.peg.1829 and fig|222.368.peg.5476 and fig|222.368.peg.1828 | -
Tetracycline transport via TolC system | H+ [periplasm] + Tetracycline [periplasm] => H+ [cytoplasm] + Tetracycline [extracellular] | several | - | fig|222.368.peg.1829 and fig|222.368.peg.5476 and fig|222.368.peg.1828 | -
Cob(1)alamin transport via ton system (extermal) | H+ [periplasm] + Cob(I)alamin [extracellular] => H+ [cytoplasm] + Cob(I)alamin [periplasm] | several | - | fig|222.368.peg.2252 and fig|222.368.peg.5654 | -
Cobinamide transport via ton system (extermal) | H+ [periplasm] + Cobinamide [extracellular] => H+ [cytoplasm] + Cobinamide [periplasm] | several | - | fig|222.368.peg.2252 and fig|222.368.peg.5654 | -
1-O-methyl-Beta-D-glucuronate via diffusion (extracellular) | 1-O-methyl-Beta-D-glucuronate [extracellular] <=> 1-O-methyl-Beta-D-glucuronate [periplasm] | several | - | - | -
Adenosylcobalimin transport via ton system (extermal) | Adenosylcobalamin [extracellular] + H+ [periplasm] => H+ [cytoplasm] + Adenosylcobalamin [periplasm] | several | - | fig|222.368.peg.2252 and fig|222.368.peg.5654 | -
Glucose transport via diffusion (extracellular to periplasm) | D-Glucose [extracellular] <=> D-Glucose [periplasm] | several | - | - | -
Rifampin transport via diffusion (extracellular to periplasm) | Rifampin [extracellular] <=> Rifampin [periplasm] | several | - | none (spontaneous) | -
Rifampin transport via TolC system | H+ [periplasm] + Rifampin [periplasm] => H+ [cytoplasm] + Rifampin [extracellular] | several | - | fig|222.368.peg.1829 and fig|222.368.peg.5476 and fig|222.368.peg.1828 | -
Novobiocin transport via TolC system | Novobiocin [periplasm] + H+ [periplasm] => Novobiocin [extracellular] + H+ [cytoplasm] | several | - | fig|222.368.peg.1829 and fig|222.368.peg.5476 and fig|222.368.peg.1828 | -
Novobiocin transport via diffusion (extracellular to periplasm) | Novobiocin [extracellular] <=> Novobiocin [periplasm] | several | - | none (spontaneous) | -

Genes: fig|222.368.peg.2626, fig|222.368.peg.2252, fig|222.368.peg.5654, fig|222.368.peg.998, fig|222.368.peg.1726, fig|222.368.peg.3001, fig|222.368.peg.114, fig|222.368.peg.594, fig|222.368.peg.2501, fig|222.368.peg.2530, fig|222.368.peg.691, fig|222.368.peg.1829, fig|222.368.peg.5476, fig|222.368.peg.1828